output (mishakula-group/BioEMMA_article): THRBIOSYN-GS
Organism: an organism or community that the file does not name
7 reactions and 7 genes.

- ATP + L-Aspartate <-> ADP + 4-Phospho-L-aspartate in the cytosol. ATP:L-aspartate 4-phosphotransferase (EC 2.7.2.4), encoded by BJKHBEAE_01706 or BJKHBEAE_02311 or BJKHBEAE_03236.
- Phosphate + NADP + L-Aspartate4-semialdehyde <-> H+ + NADPH + 4-Phospho-L-aspartate in the cytosol. L-Aspartate-4-semialdehyde:NADP+ oxidoreductase (phosphorylating) (EC 1.2.1.11), encoded by BJKHBEAE_00985 or BJKHBEAE_02675.
- H+ + NADH + L-Aspartate4-semialdehyde -> NAD + L-Homoserine in the cytosol. L-Homoserine:NAD+ oxidoreductase (EC 1.1.1.3), encoded by BJKHBEAE_02311 or BJKHBEAE_03236.
- ATP + L-Homoserine -> H+ + ADP + O-Phospho-L-homoserine in the cytosol. ATP:L-homoserine O-phosphotransferase (EC 2.7.1.39), encoded by BJKHBEAE_02312.
- H2O + O-Phospho-L-homoserine <-> Phosphate + L-Threonine in the cytosol. O-phospho-L-homoserine phosphate-lyase (adding water;L-threonine-forming) (EC 4.2.3.1), encoded by BJKHBEAE_02313.
- H+ + NADPH + L-Aspartate4-semialdehyde -> NADP + L-Homoserine in the cytosol. L-Homoserine:NADP+ oxidoreductase (EC 1.1.1.3), encoded by BJKHBEAE_02311 or BJKHBEAE_03236.
- H2O + 4-(Phosphonooxy)-threonine <-> Phosphate + 4-Hydroxy-L-threonine in the cytosol. O-Phospho-4-hydroxy-L-threonine phospho-lyase (adding water) (EC 4.2.3.1), encoded by BJKHBEAE_02313.

Genes: BJKHBEAE_01706, BJKHBEAE_02311, BJKHBEAE_03236, BJKHBEAE_02313, BJKHBEAE_02312, BJKHBEAE_00985, BJKHBEAE_02675